1019.4 (emmamglass/ProbioticsAndWomensHealth): genome-scale metabolic model of Capnocytophaga sputigena
File 1019.4.sbml in the GitHub repository emmamglass/ProbioticsAndWomensHealth.

The model has 908 reactions, 962 metabolites and 659 genes. Metabolites by compartment: cytosol 914, extracellular 48.
The model file names no subsystems; reactions are grouped by the subsystem or pathway that their identifiers have in BiGG, VMH, KEGG or MetaCyc, so a group may be only a fragment of its pathway.

Subsystems (reactions, genes):
- Reactions with no subsystem: 82, 90
- Purine metabolism: 73, 59
- Pyrimidine metabolism: 59, 45
- Exchange and demand reactions: 49, 0
- Fatty acid biosynthesis: 43, 28
- Transport: 42, 0
- Glycolysis / Gluconeogenesis: 23, 26
- Glycine, serine and threonine metabolism: 21, 22
- Cysteine and methionine metabolism: 21, 24
- Amino sugar and nucleotide sugar metabolism: 20, 33
- Ubiquinone and other terpenoid-quinone biosynthesis: 20, 23
- Glycerophospholipid metabolism: 20, 13
- Phenylalanine, tyrosine and tryptophan biosynthesis: 19, 21
- Porphyrin and chlorophyll metabolism: 19, 25
- Alanine, aspartate and glutamate metabolism: 14, 19
- Folate biosynthesis: 14, 10
- One carbon pool by folate: 14, 11
- Nicotinate and nicotinamide metabolism: 14, 15
- Lipopolysaccharide biosynthesis: 13, 18
- Pentose phosphate pathway: 13, 13
- Starch and sucrose metabolism: 12, 15
- Citrate cycle (TCA cycle): 12, 15
- Arginine and proline metabolism: 12, 17
- Phenylalanine metabolism: 11, 13
- Valine, leucine and isoleucine degradation: 11, 8
- Galactose metabolism: 11, 16
- Terpenoid backbone biosynthesis: 10, 7
- Riboflavin metabolism: 10, 12
- Pantothenate and CoA biosynthesis: 10, 9
- Fructose and mannose metabolism: 9, 10
- Lysine biosynthesis: 9, 13
- Pyruvate metabolism: 8, 12
- Thiamine metabolism: 8, 8
- Vitamin B6 metabolism: 8, 6
- Glutathione metabolism: 7, 8
- Nitrogen metabolism: 7, 11
- Selenocompound metabolism: 6, 19
- Peptidoglycan biosynthesis: 6, 9
- Methane metabolism: 6, 8
- Glycerolipid metabolism: 6, 7
- Chlorocyclohexane and chlorobenzene degradation: 6, 4
- Drug metabolism - other enzymes: 6, 6
- Sphingolipid metabolism: 5, 11
- Limonene and pinene degradation: 5, 2
- Streptomycin biosynthesis: 5, 8
- Biotin metabolism: 5, 4
- Carotenoid biosynthesis: 5, 1
- Cyanoamino acid metabolism: 4, 6
- Glyoxylate and dicarboxylate metabolism: 4, 6
- D-Glutamine and D-glutamate metabolism: 4, 5
- Toluene degradation: 4, 3
- Sulfur metabolism: 3, 3
- Taurine and hypotaurine metabolism: 3, 5
- Propanoate metabolism: 3, 4
- Nitrotoluene degradation: 3, 4
- Histidine metabolism: 3, 4
- Monoterpenoid biosynthesis: 3, 1
- Ether lipid metabolism: 3, 2
- Tryptophan metabolism: 3, 4
- Arachidonic acid metabolism: 2, 1
- Phenylpropanoid biosynthesis: 2, 5
- Tyrosine metabolism: 2, 2
- Carbon fixation in photosynthetic organisms: 2, 4
- molybdenum cofactor biosynthesis: 2, 5
- D-Alanine metabolism: 2, 3
- Inositol phosphate metabolism: 2, 3
- Aminobenzoate degradation: 2, 3
- Pentose and glucuronate interconversions: 2, 2
- beta-Alanine metabolism: 2, 2
- Benzoate degradation: 2, 2
- Fluorobenzoate degradation: 2, 2
- pyoverdine I biosynthesis: 2, 0
- Butanoate metabolism: 1, 1
- Glycosphingolipid biosynthesis - ganglio series: 1, 9
- pyruvate fermentation to acetate and lactate I: 1, 5
- N-Glycan biosynthesis: 1, 4
- lactose degradation II: 1, 7
- superpathway of cytosolic glycolysis (plants), pyruvate dehydrogenase and TCA cycle: 1, 5
- Kdo transfer to lipid IVA III (Chlamydia): 1, 2
- enterobacterial common antigen biosynthesis: 1, 2
- Biosynthesis of ansamycins: 1, 2
- cyanate degradation: 1, 1
- Fatty Acid Degradation: 1, 2
- fatty acid beta-oxidation II (peroxisome): 1, 2
- Chloroalkane and chloroalkene degradation: 1, 2
- C5-Branched dibasic acid metabolism: 1, 2
- Biosynthesis of type II polyketide backbone: 1, 1
- Biosynthesis of unsaturated fatty acids: 1, 3
- superpathway of seleno-compound metabolism: 1, 2
- superpathway of (Kdo)2-lipid A biosynthesis: 1, 1
- Ascorbate and aldarate metabolism: 1, 1
- Caprolactam degradation: 1, 1
- Polyketide sugar unit biosynthesis: 1, 1
- Lipoic acid metabolism: 1, 2
- Styrene degradation: 1, 2
- Geraniol degradation: 1, 1
- Synthesis and degradation of ketone bodies: 1, 1
- iron reduction and absorption: 1, 0
- L-proline biosynthesis II (from arginine): 1, 0
- nitrogen fixation II (flavodoxin): 1, 0
- assimilatory sulfate reduction II: 1, 0
- L-methionine biosynthesis IV (archaea): 1, 0
- Valine, leucine and isoleucine biosynthesis: 1, 0
- L-lysine biosynthesis I: 1, 0
- 1,3-propanediol biosynthesis (engineered): 1, 0

Biomass reaction Biomass Reaction: 0.4 Protein biosynthesis + 0.15 RNA transcription + 0.05 DNA replication + 0.05 Lipid + 0.2 Cofactor Pool + 20 H2O + 20 ATP => Biomass + 20 ADP + 20 Phosphate